# Lipoic acid metabolism - Haloplanus rubicundus CBA1113
KEGG pathway haj00785
Organism: Haloplanus rubicundus CBA1113 (Prokaryotes > Archaea > Methanobacteriota > Haloplanus)
The steps and any description are KEGG's general ones. This genome's genes are matched to them by orthology.
Class: Metabolism > Metabolism of cofactors and vitamins

Pyruvate oxidation, pyruvate => acetyl-CoA (module M00307, complete in this genome):
1) Pyruvate + Thiamin diphosphate => 2-(alpha-Hydroxyethyl)thiamine diphosphate. Pyruvate + Thiamin diphosphate <=> 2-(alpha-Hydroxyethyl)thiamine diphosphate + CO2 (R00014, EC 1.2.4.1). Catalysed by pyruvate dehydrogenase E1 component subunit alpha: pdhA (DU500_02500), pdhA (DU500_09610); pyruvate dehydrogenase E1 component subunit beta: DU500_02495.
2) 2-(alpha-Hydroxyethyl)thiamine diphosphate + Enzyme N6-(lipoyl)lysine <=> [Dihydrolipoyllysine-residue acetyltransferase] S-acetyldihydrolipoyllysine + Thiamin diphosphate (R03270, EC 1.2.4.1). Catalysed by pyruvate dehydrogenase E1 component subunit alpha: pdhA; pyruvate dehydrogenase E1 component subunit beta: DU500_02495.
3) [Dihydrolipoyllysine-residue acetyltransferase] S-acetyldihydrolipoyllysine => Acetyl-CoA + Enzyme N6-(dihydrolipoyl)lysine. Acetyl-CoA + Enzyme N6-(dihydrolipoyl)lysine <=> CoA + [Dihydrolipoyllysine-residue acetyltransferase] S-acetyldihydrolipoyllysine (R02569, EC 2.3.1.12). Catalysed by pyruvate dehydrogenase E2 component (dihydrolipoyllysine-residue acetyltransferase): DU500_02490.
Alternative to steps 1-3: Pyruvate => Acetyl-CoA. Pyruvate + CoA + NAD+ <=> Acetyl-CoA + CO2 + NADH + H+ (R00209, EC 1.2.1.104). Catalysed by pyruvate dehydrogenase E1 component subunit alpha: pdhA; pyruvate dehydrogenase E1 component subunit beta: DU500_02495; dihydrolipoyl dehydrogenase: lpdA (DU500_02415); pyruvate dehydrogenase E2 component (dihydrolipoyllysine-residue acetyltransferase): DU500_02490. Alternatively: 2 Reduced ferredoxin + Acetyl-CoA + CO2 + 2 H+ <=> 2 Oxidized ferredoxin + Pyruvate + CoA (R01196, EC 1.2.7.1). Catalysed by pyruvate ferredoxin oxidoreductase alpha subunit: DU500_09330; pyruvate ferredoxin oxidoreductase beta subunit: DU500_09325.
4) Enzyme N6-(dihydrolipoyl)lysine <=> Enzyme N6-(lipoyl)lysine. Enzyme N6-(dihydrolipoyl)lysine + NAD+ <=> Enzyme N6-(lipoyl)lysine + NADH + H+ (R07618, EC 1.8.1.4). Catalysed by dihydrolipoyl dehydrogenase: lpdA.

Glycine cleavage system (module M00621, complete in this genome):
1) Glycine + Lipoylprotein <=> [Protein]-S8-aminomethyldihydrolipoyllysine + CO2 (R03425, EC 1.4.4.2). Catalysed by glycine cleavage system P protein (glycine dehydrogenase) subunit 1: DU500_02435; glycine cleavage system P protein (glycine dehydrogenase) subunit 2: DU500_02430.
2) [Protein]-S8-aminomethyldihydrolipoyllysine + Tetrahydrofolate <=> Dihydrolipoylprotein + 5,10-Methylenetetrahydrofolate + Ammonia (R04125, EC 2.1.2.10). Catalysed by glycine cleavage system T protein (aminomethyltransferase): DU500_00810, DU500_03440, gcvT (DU500_16160).
3) Dihydrolipoylprotein <=> Lipoylprotein. Dihydrolipoylprotein + NAD+ <=> Lipoylprotein + NADH + H+ (R03815, EC 1.8.1.4). Catalysed by dihydrolipoyl dehydrogenase: lpdA.
4) From the substrate of step 2: Glycine + Tetrahydrofolate => Ammonia + 5,10-Methylenetetrahydrofolate. Glycine + Tetrahydrofolate + NAD+ <=> 5,10-Methylenetetrahydrofolate + Ammonia + CO2 + NADH + H+ (R01221, EC 1.4.1.27). Catalysed by glycine cleavage system P protein (glycine dehydrogenase) subunit 1: DU500_02435; glycine cleavage system P protein (glycine dehydrogenase) subunit 2: DU500_02430; dihydrolipoyl dehydrogenase: lpdA; glycine cleavage system T protein (aminomethyltransferase): DU500_00810, DU500_03440, gcvT; glycine cleavage system H protein: gcvH (DU500_16155).

Lipoic acid biosynthesis, plants and bacteria, octanoyl-ACP => dihydrolipoyl-E2/H (module M00881, partly present):
1) Octanoyl-[acp] => [Lipoyl-carrier protein E2]-N6-octanoyl-L-lysine. Reaction R12427. No gene is listed for this step.
2) [Lipoyl-carrier protein E2]-N6-octanoyl-L-lysine => Enzyme N6-(dihydrolipoyl)lysine. [Lipoyl-carrier protein E2]-N6-octanoyl-L-lysine + [Fe-S] cluster scaffold protein carrying a [4Fe-4S]2+ cluster + 2 S-Adenosyl-L-methionine + 2 Reduced [2Fe-2S] ferredoxin + 8 H+ <=> Enzyme N6-(dihydrolipoyl)lysine + [Fe-S] cluster scaffold protein + 2 Hydrogen sulfide + 4 Fe2+ + 2 L-Methionine + 2 5'-Deoxyadenosine + 2 Oxidized [2Fe-2S] ferredoxin (R12423, EC 2.8.1.8). Catalysed by lipoyl synthase: lipA (DU500_02505).
3) From the substrate of step 1: Octanoyl-[acp] => [Glycine cleavage system H]-N6-octanoyl-L-lysine. Reaction R12428. No gene is listed for this step.
4) [Glycine cleavage system H]-N6-octanoyl-L-lysine => Dihydrolipoylprotein. [Glycine cleavage system H]-N6-octanoyl-L-lysine + [Fe-S] cluster scaffold protein carrying a [4Fe-4S]2+ cluster + 2 S-Adenosyl-L-methionine + 2 Reduced [2Fe-2S] ferredoxin + 8 H+ <=> Dihydrolipoylprotein + [Fe-S] cluster scaffold protein + 2 Hydrogen sulfide + 4 Fe2+ + 2 L-Methionine + 2 5'-Deoxyadenosine + 2 Oxidized [2Fe-2S] ferredoxin (R12424, EC 2.8.1.8). Catalysed by lipoyl synthase: lipA.

Further reactions:
Dihydrolipoylprotein => Enzyme N6-(dihydrolipoyl)lysine. Dihydrolipoylprotein + Lipoyl-carrier protein E2 <=> Glycine cleavage system H + Enzyme N6-(dihydrolipoyl)lysine (R12432, EC 2.3.1.204). Catalysed by lipoyl-[GcvH]:protein N-lipoyltransferase: DU500_04665.
(R)-Lipoate => Lipoyl-AMP. ATP + (R)-Lipoate <=> Diphosphate + Lipoyl-AMP (R07770, EC 6.3.1.20). Catalysed by lipoate---protein ligase: DU500_06325.
Octanoic acid => [Lipoyl-carrier protein E2]-N6-octanoyl-L-lysine. ATP + Octanoic acid + Lipoyl-carrier protein E2 <=> [Lipoyl-carrier protein E2]-N6-octanoyl-L-lysine + AMP + Diphosphate (R12429, EC 6.3.1.20). Catalysed by lipoate---protein ligase: DU500_06325.
(R)-Lipoate => Lipoylprotein. ATP + (R)-Lipoate + Glycine cleavage system H <=> Lipoylprotein + AMP + Diphosphate (R12433, EC 6.3.1.20). Catalysed by lipoate---protein ligase: DU500_06325.
Dihydrolipoate => Dihydrolipoyl-AMP. ATP + Dihydrolipoate <=> Dihydrolipoyl-AMP + Diphosphate (R12434). Catalysed by lipoate---protein ligase: DU500_06325.
(R)-Lipoate => Enzyme N6-(lipoyl)lysine. ATP + (R)-Lipoate + Lipoyl-carrier protein E2 <=> Enzyme N6-(lipoyl)lysine + AMP + Diphosphate (R12449, EC 6.3.1.20). Catalysed by lipoate---protein ligase: DU500_06325.

Modules complete in this genome:
Glycine cleavage system (M00621)
Pyruvate oxidation, pyruvate => acetyl-CoA (M00307)
